One subsystem of AGORA2 Streptococcus pneumoniae SP6 BS73, a genome-scale metabolic model of Streptococcus pneumoniae SP6 BS73, version 2.01: 9 reactions and 1 gene.

1. 1-deoxy-D-xylulose 5-phosphate synthase, EC 4.1.3.37
   Glyceraldehyde 3-phosphate + proton + Pyruvate → Carbon dioxide + 1-deoxy-D-xylulose 5-phosphate  (cytosol)

2. 1-deoxy-D-xylulose reductoisomerase, EC 1.1.1.267
   1-deoxy-D-xylulose 5-phosphate + proton + Nicotinamide adenine dinucleotide phosphate - reduced → 2-C-methyl-D-erythritol 4-phosphate + Nicotinamide adenine dinucleotide phosphate  (cytosol)

3. 2-C-methyl-D-erythritol 4-phosphate cytidylyltransferase, EC 2.7.7.60
   2-C-methyl-D-erythritol 4-phosphate + CTP + proton → 4-(cytidine 5-diphospho)-2-C-methyl-D-erythritol + Diphosphate  (cytosol)
   Genes: CGSSP6BS73_RS20035

4. 4-(cytidine 5-diphospho)-2-C-methyl-D-erythritol kinase, EC 2.7.1.148
   4-(cytidine 5-diphospho)-2-C-methyl-D-erythritol + ATP → 2-phospho-4-(cytidine 5-diphospho)-2-C-methyl-D-erythritol + ADP + proton  (cytosol)

5. 2-C-methyl-D-erythritol 2,4-cyclodiphosphate synthase, EC 4.6.1.12
   2-phospho-4-(cytidine 5-diphospho)-2-C-methyl-D-erythritol → 2-C-methyl-D-erythritol 2,4-cyclodiphosphate + CMP  (cytosol)

6. 2C-methyl-D-erythritol 2,4 cyclodiphosphate dehydratase, EC 1.17.7.1
   2-C-methyl-D-erythritol 2,4-cyclodiphosphate + Nicotinamide adenine dinucleotide - reduced → 1-hydroxy-2-methyl-2-(E)-butenyl 4-diphosphate + Water + Nicotinamide adenine dinucleotide  (cytosol)

7. 1-hydroxy-2-methyl-2-(E)-butenyl 4-diphosphate reductase (dmpp), EC 1.17.1.2
   1-hydroxy-2-methyl-2-(E)-butenyl 4-diphosphate + proton + Nicotinamide adenine dinucleotide - reduced → Dimethylallyl diphosphate + Water + Nicotinamide adenine dinucleotide  (cytosol)

8. prenyl transferase, EC 2.5.1.30
   Farnesyl diphosphate + 4 Isopentenyl diphosphate → all-trans-Heptaprenyl diphosphate + 4 Diphosphate  (cytosol)

9. all-trans-Heptaprenyltransferase, EC 2.5.1.90
   all-trans-Heptaprenyl diphosphate + Isopentenyl diphosphate → all-trans-Octaprenyl diphosphate + Diphosphate  (cytosol)

Subsystem: Terpenoid backbone biosynthesis